One subsystem of 2702.148 (emmamglass/Gardnerella_Pangenome), a genome-scale metabolic model of Gardnerella vaginalis: 6 reactions and 5 genes.
The model file names no subsystems; reactions are grouped by the subsystem or pathway that their identifiers have in BiGG, VMH, KEGG or MetaCyc, so a group may be only a fragment of its pathway.
The model names genes by KEGG entries, such as psyt:DSAG12_03462. These are probably homologs, not this organism's own genes.

1. 5-fluorouridine:phosphate alpha-D-ribosyltransferase, EC 2.4.2.3
   5-FU + Ribose 1-phosphate → 5-Fluorouridine + Phosphate  (cytosol)
   Genes: psyt:DSAG12_03462

2. 6-Methylthiopurine 5'-Monophosphate Ribonucleotide:Diphosphate Phospho-D-Ribosyltransferase, EC 2.4.2.8
   6-Methylmercaptopurine + PRPP ⇌ 6-Methylthioinosine-5'-monophosphate + PPi + H+  (cytosol)
   Genes: gva:HMPREF0424_1133

3. 6-Thioinosine 5'-Monophosphate:Diphosphate Phospho-D-Ribosyltransferase, EC 2.4.2.8
   Mercaptopurine + PRPP ⇌ 6-Thioinosine 5'-monophosphate + PPi + H+  (cytosol)
   Genes: gva:HMPREF0424_1133

4. 6-thioinosine 5'-monophosphate:NAD+ oxidoreductase, EC 1.1.1.205
   6-Thioinosine 5'-monophosphate + H2O + NAD ⇌ 6-Thioxanthine 5'-monophosphate + NADH + H+  (cytosol)
   Genes: gva:HMPREF0424_0814 or gva:HMPREF0424_1082

5. 6-Thioxanthine 5'-Monophosphate:L-Glutamine Amido-Ligase (Amp-Forming), EC 6.3.5.2
   H2O + ATP + L-Glutamine + 6-Thioxanthine 5'-monophosphate ⇌ 6-Thioguanosine monophosphate + PPi + AMP + L-Glutamate + 3 H+  (cytosol)
   Genes: gva:HMPREF0424_0626

6. 6-Thioguanosine Monophosphate:Diphosphate Phospho-D-Ribosyltransferase, EC 2.4.2.8
   Thioguanine + PRPP ⇌ PPi + H+ + 6-Thioguanosine monophosphate  (cytosol)
   Genes: gva:HMPREF0424_1133

Genes: psyt:DSAG12_03462, gva:HMPREF0424_0814, gva:HMPREF0424_1082, gva:HMPREF0424_0626, gva:HMPREF0424_1133

Subsystem: Drug metabolism - other enzymes